Carbon fixation pathways in prokaryotes - Streptomyces sp. CCM_MD2014
KEGG pathway strd00720
Organism: Streptomyces sp. CCM_MD2014 (Prokaryotes > Bacteria > Actinomycetota > Streptomyces)
Genes are placed on KEGG's reference pathway by orthology. The organism may not use every step.
Class: Metabolism > Energy metabolism

Phosphate acetyltransferase-acetate kinase pathway, acetyl-CoA => acetate (module M00579, complete in this genome):
Step 1: Acetyl-CoA <=> Acetyl phosphate. Acetyl-CoA + Orthophosphate <=> CoA + Acetyl phosphate (R00230, EC 2.3.1.8). Catalysed by phosphate acetyltransferase: NI25_12130.
Step 2: Acetyl phosphate <=> Acetate. ATP + Acetate <=> ADP + Acetyl phosphate (R00315, EC 2.7.2.1). Catalysed by acetate kinase: NI25_12135.

Reductive citrate cycle (Arnon-Buchanan cycle) (module M00173, partly present):
Step 1: Acetyl-CoA => Pyruvate. 2 Reduced ferredoxin + Acetyl-CoA + CO2 + 2 H+ <=> 2 Oxidized ferredoxin + Pyruvate + CoA (R01196, EC 1.2.7.11). Catalysed by 2-oxoglutarate/2-oxoacid ferredoxin oxidoreductase subunit alpha: NI25_15990; 2-oxoglutarate/2-oxoacid ferredoxin oxidoreductase subunit beta: NI25_15995.
Step 2: Pyruvate => Phosphoenolpyruvate. ATP + Pyruvate + Orthophosphate <=> AMP + Phosphoenolpyruvate + Diphosphate (R00206, EC 2.7.9.1). Catalysed by pyruvate, orthophosphate dikinase: NI25_26560, NI25_03715.
Step 3: Phosphoenolpyruvate => Oxaloacetate. Orthophosphate + Oxaloacetate <=> H2O + Phosphoenolpyruvate + CO2 (R00345, EC 4.1.1.31). Catalysed by phosphoenolpyruvate carboxylase: NI25_23155.
* Alternative to steps 2-3: Pyruvate => Oxaloacetate. ATP + Pyruvate + HCO3- <=> ADP + Orthophosphate + Oxaloacetate (R00344, EC 6.4.1.1). Catalysed by pyruvate carboxylase: NI25_01285.
Step 4: Oxaloacetate => (S)-Malate. (S)-Malate + NAD+ <=> Oxaloacetate + NADH + H+ (R00342, EC 1.1.1.37). Catalysed by malate dehydrogenase: NI25_14820.
Step 5: (S)-Malate <=> Fumarate. (S)-Malate <=> Fumarate + H2O (R01082, EC 4.2.1.2). Catalysed by fumarate hydratase, class I: NI25_13795; fumarate hydratase, class II: aspA (NI25_13805).
Step 6: Fumarate <=> Succinate. Quinone + Succinate <=> Hydroquinone + Fumarate (R02164, EC 1.3.5.1). Catalysed by succinate dehydrogenase flavoprotein subunit: NI25_14670, sdhA (NI25_13630), sdhA (NI25_03205); succinate dehydrogenase iron-sulfur subunit: NI25_14675, NI25_13635, NI25_03200; succinate dehydrogenase cytochrome b subunit: NI25_14660, NI25_03210; succinate dehydrogenase membrane anchor subunit: NI25_14665.
Step 7: Succinate => Succinyl-CoA. ATP + Succinate + CoA <=> ADP + Orthophosphate + Succinyl-CoA (R00405, EC 6.2.1.5). Catalysed by succinyl-CoA synthetase alpha subunit: NI25_05470, NI25_14885; succinyl-CoA synthetase beta subunit: NI25_05475, NI25_14890.
Step 8: Succinyl-CoA => 2-Oxoglutarate. 2 Reduced ferredoxin + Succinyl-CoA + CO2 + 2 H+ <=> 2 Oxidized ferredoxin + 2-Oxoglutarate + CoA (R01197, EC 1.2.7.11, 1.2.7.3). Catalysed by 2-oxoglutarate/2-oxoacid ferredoxin oxidoreductase subunit alpha: NI25_15990; 2-oxoglutarate/2-oxoacid ferredoxin oxidoreductase subunit beta: NI25_15995.
Step 9: 2-Oxoglutarate => Isocitrate. Isocitrate + NADP+ <=> 2-Oxoglutarate + CO2 + NADPH + H+ (R00267, EC 1.1.1.42). Catalysed by isocitrate dehydrogenase: NI25_04180.
Step 10: Isocitrate => cis-Aconitate. Isocitrate <=> cis-Aconitate + H2O (R01900, EC 4.2.1.3). Catalysed by aconitate hydratase: acnA (NI25_09355).
Step 11: cis-Aconitate => Citrate. Citrate <=> cis-Aconitate + H2O (R01325, EC 4.2.1.3). Catalysed by aconitate hydratase: acnA.
Step 12: Citrate => (3S)-Citryl-CoA. Reaction R01322. No gene is listed for this step.
Step 13: (3S)-Citryl-CoA => Oxaloacetate + Acetyl-CoA. Reaction R00354. No gene is listed for this step.

Further reactions:
* (S)-Methylmalonyl-CoA => (R)-Methylmalonyl-CoA. (R)-Methylmalonyl-CoA <=> (S)-Methylmalonyl-CoA (R02765, EC 5.1.99.1). Catalysed by methylmalonyl-CoA/ethylmalonyl-CoA epimerase: NI25_12245.
* (R)-Methylmalonyl-CoA <=> Succinyl-CoA (R00833, EC 5.4.99.2). Catalysed by methylmalonyl-CoA mutase, N-terminal domain: NI25_14605.
* Acetoacetyl-CoA => Acetyl-CoA. 2 Acetyl-CoA <=> CoA + Acetoacetyl-CoA (R00238, EC 2.3.1.9). Catalysed by acetyl-CoA C-acetyltransferase: NI25_12240, NI25_04760, NI25_23380, NI25_16370.
* 10-Formyltetrahydrofolate => 5,10-Methenyltetrahydrofolate. 5,10-Methenyltetrahydrofolate + H2O <=> 10-Formyltetrahydrofolate + H+ (R01655, EC 3.5.4.9). Catalysed by methylenetetrahydrofolate dehydrogenase (NADP+) / methenyltetrahydrofolate cyclohydrolase: NI25_14835.
* 5,10-Methenyltetrahydrofolate => 5,10-Methylenetetrahydrofolate. 5,10-Methylenetetrahydrofolate + NADP+ <=> 5,10-Methenyltetrahydrofolate + NADPH (R01220, EC 1.5.1.5). Catalysed by methylenetetrahydrofolate dehydrogenase (NADP+) / methenyltetrahydrofolate cyclohydrolase: NI25_14835.
* 5,10-Methylenetetrahydrofolate => 5-Methyltetrahydrofolate. 5-Methyltetrahydrofolate + NAD+ <=> 5,10-Methylenetetrahydrofolate + NADH + H+ (R07168, EC 1.5.1.54). Catalysed by methylenetetrahydrofolate reductase (NADH): NI25_28660.
* Acetate => Acetyl-CoA. ATP + Acetate + CoA <=> AMP + Diphosphate + Acetyl-CoA (R00235, EC 6.2.1.1). Catalysed by acetyl-CoA synthetase: NI25_08355, NI25_17425.

Modules complete in this genome:
* Phosphate acetyltransferase-acetate kinase pathway, acetyl-CoA => acetate (M00579)
